Carbohydrates and related molecules in an organism or community that the file does not name
Subsystem of lane121s003984_bin.1.p (franciscozorrilla/soil_auxo), a genome-scale metabolic model of an organism or community that the file does not name. It holds 9 reactions and 9 genes.
The model file names no subsystems; reactions are grouped by the subsystem or pathway that their identifiers have in BiGG, VMH, KEGG or MetaCyc, so a group may be only a fragment of its pathway.

- H2O + NAD+ + Propanal -> 2 H+ + NADH + Propionate (n-C3:0) in the cytosol. Aldehyde dehydrogenase  propanal  NAD, encoded by NODE_4_length_485317_cov_127_799167_38.
- H2O + S Methylmalonate semialdehyde + NAD+ -> 2 H+ + Methylmalonate + NADH in the cytosol. Aldehyde dehydrogenase  methylmalonate semialdehyde  NAD, encoded by NODE_4_length_485317_cov_127_799167_38.
- L-Arabinose + H+ + NADPH <-> L Arabinitol + NADP+ in the cytosol. Arabinose reductase (EC 1.1.1.2, 1.1.1.21), encoded by NODE_4_length_485317_cov_127_799167_378.
- Formamide + H2O -> Formate + Ammonium in the cytosol. FORAMD (EC 3.5.1.49), encoded by NODE_6_length_392384_cov_126_865213_273.
- 2 Glyoxylate + H+ -> 2 Hydroxy 3 oxopropanoate + CO2 in the cytosol. Glyoxalate carboligase (EC 4.1.1.47), no gene assigned.
- (R)-Glycerate + NAD+ <-> 2 Hydroxy 3 oxopropanoate + H+ + NADH in the cytosol. 2 hydroxy 3 oxopropionate reductase  NAD (EC 1.1.1.60), encoded by NODE_8_length_163312_cov_128_745680_17.
- 2-Inosose + ATP -> ADP + Dihydroxyacetone phosphate + 2 H+ + Malonate semialdehyde in the cytosol. Inositol catabolic reactions  lumped, encoded by NODE_6_length_392384_cov_126_865213_144 and NODE_6_length_392384_cov_126_865213_145 and NODE_6_length_392384_cov_126_865213_146.
- Dextrin + 2 H2O -> 2 D-Glucose in the cytosol. Maltodextrin glucosidase  dextrin, encoded by NODE_6_length_392384_cov_126_865213_123.
- H2O + Salicin 6-phosphate -> 2 Hydroxymethyl phenol + D-Glucose 6-phosphate in the cytosol. Salicin 6 phosphate glucohydrolase (EC 3.2.1.86), encoded by NODE_1_length_1100848_cov_125_482903_272.